Pathway: alpha-Linolenic acid metabolism - Rahnella aceris ZF458
KEGG pathway race00592
Organism: Rahnella aceris ZF458 (Prokaryotes > Bacteria > Enterobacteria > Rahnella)
The steps and any description are KEGG's general ones. This genome's genes are matched to them by orthology.
Class: Metabolism > Lipid metabolism

## Reactions
- 3-Oxo-OPC8-CoA => OPC6-CoA. OPC6-CoA + Acetyl-CoA <=> CoA + 3-Oxo-OPC8-CoA (R07891, EC 2.3.1.16). Catalysed by acetyl-CoA acyltransferase: fadI (JHW33_00540), fadA (JHW33_15140).
- 3-Oxo-OPC6-CoA => OPC4-CoA. OPC4-CoA + Acetyl-CoA <=> CoA + 3-Oxo-OPC6-CoA (R07895, EC 2.3.1.16). Catalysed by acetyl-CoA acyltransferase: fadI, fadA.
- 3-Oxo-OPC4-CoA => (+)-7-Isojasmonic acid CoA. (+)-7-Isojasmonic acid CoA + Acetyl-CoA <=> CoA + 3-Oxo-OPC4-CoA (R07899, EC 2.3.1.16). Catalysed by acetyl-CoA acyltransferase: fadI, fadA.
- Phosphatidylcholine => (9Z,12Z,15Z)-Octadecatrienoic acid. Phosphatidylcholine + H2O <=> 1-Acyl-sn-glycero-3-phosphocholine + (9Z,12Z,15Z)-Octadecatrienoic acid (R07859, EC 3.1.1.4). Catalysed by phospholipase A1/A2: pldA (JHW33_15540).
- Phosphatidylcholine => (9Z,12Z,15Z)-Octadecatrienoic acid. Phosphatidylcholine + H2O <=> 2-Acyl-sn-glycero-3-phosphocholine + (9Z,12Z,15Z)-Octadecatrienoic acid (R07860, EC 3.1.1.32). Catalysed by phospholipase A1/A2: pldA.
